One subsystem of Path2Models BMID000000142406, a genome-scale metabolic model of Escherichia coli (strain ATCC 33849 / DSM 4235 / NCIB 12045 / K12 / DH1): 13 reactions and 18 genes.
The model assigns no subsystems; reactions are grouped by the KEGG pathway of their KEGG reaction, so a group may be only a fragment of its pathway. Arrows are two-way because the pipeline did not curate directions.

1. ATP:FMN adenylyltransferase, EC 2.7.7.2
   H(+) + ATP + flavin mononucleotide <=> diphosphate(3-) + FAD  (intracellular)
   Genes: EcDH1_3574 or MetaCyc_GJMW_3652_MONOMER

2. GTP 7,8-8,9-dihydrolase (diphosphate-forming), EC 3.5.4.25
   3 H2O + GTP <=> 2 H(+) + diphosphate(3-) + formate + 2,5-diamino-4-hydroxy-6-(5-phosphonatoribosylamino)pyrimidine(3-)  (intracellular)
   Genes: EcDH1_2370 or MetaCyc_GJMW_2417_MONOMER

3. 2,5-Diamino-6-hydroxy-4-(5-phosphoribosylamino)-pyrimidine 2-aminohydrolase, EC 3.5.4.26
   H(+) + H2O + 2,5-diamino-4-hydroxy-6-(5-phosphonatoribosylamino)pyrimidine(3-) <=> NH4(+) + 5-amino-6-(5-phospho-D-ribosylamino)uracil  (intracellular)
   Genes: EcDH1_3195 or MetaCyc_GJMW_3263_MONOMER

4. 5-amino-6-(5-phosphoribitylamino)uracil:NADP+ 1'-oxidoreductase, EC 1.1.1.193
   H(+) + 5-amino-6-(5-phospho-D-ribosylamino)uracil + NADPH <=> 5-amino-6-(5-phospho-D-ribitylamino)uracil + NADP(+)  (intracellular)
   Genes: EcDH1_3195 or MetaCyc_GJMW_3263_MONOMER

5. R07280, EC 3.1.3.-
   5-amino-6-(D-ribitylamino)uracil + phosphate <=> 5-amino-6-(5-phospho-D-ribitylamino)uracil + H2O  (intracellular)

6. FMNH2:NADP+ oxidoreductase, EC 1.5.1.-, 1.5.1.29, 1.5.1.38, 1.5.1.39
   2 H(+) + flavin mononucleotide + NADPH <=> FMNH2 + NADP(+)  (intracellular)
   Genes: EcDH1_2706 or EcDH1_4137 or MetaCyc_GJMW_2757_MONOMER or MetaCyc_GJMW_4367_MONOMER

7. FMNH2:NAD+ oxidoreductase, EC 1.5.1.-, 1.5.1.29, 1.5.1.39, 1.5.1.41, 1.5.1.42
   2 H(+) + NADH(2-) + flavin mononucleotide <=> FMNH2 + NAD(+)  (intracellular)
   Genes: EcDH1_4137 or EcDH1_2706

8. D-ribulose 5-phosphate formate-lyase (L-3,4-dihydroxybutan-2-one 4-phosphate-forming), EC 4.1.99.12
   H(+) + 1-deoxy-L-glycero-tetrulose 4-phosphate + formate <=> D-ribulose 5-phosphate(2-)  (intracellular)
   Genes: EcDH1_0659 or MetaCyc_GJMW_672_MONOMER

9. riboflavin-5-phosphate phosphohydrolase (acid optimum), EC 3.1.3.-, 3.1.3.2
   H2O + flavin mononucleotide <=> riboflavin + phosphate  (intracellular)
   Genes: EcDH1_2663 or EcDH1_3937

10. ATP:riboflavin 5'-phosphotransferase, EC 2.7.1.26
   H(+) + flavin mononucleotide + ADP <=> riboflavin + ATP  (intracellular)
   Genes: EcDH1_3574 or MetaCyc_GJMW_3652_MONOMER

11. 6,7-Dimethyl-8-(1-D-ribityl)lumazine:6,7-dimethyl-8-(1-D-ribityl)lumazine 2,3-butanediyltransferase, EC 2.5.1.9
   H(+) + riboflavin + 5-amino-6-(D-ribitylamino)uracil <=> H(+) + 2 6,7-dimethyl-8-(1-D-ribityl)lumazine  (intracellular)
   Genes: EcDH1_1978 or MetaCyc_GJMW_2025_MONOMER or MetaCyc_GJMW_3262_MONOMER

12. 5-amino-6-(D-ribitylamino)uracil butanedionetransferase, EC 2.5.1.78, 2.5.1.9
   H(+) + 6,7-dimethyl-8-(1-D-ribityl)lumazine + 2 H2O + phosphate <=> H(+) + 1-deoxy-L-glycero-tetrulose 4-phosphate + 5-amino-6-(D-ribitylamino)uracil  (intracellular)
   Genes: EcDH1_3194 or MetaCyc_GJMW_3262_MONOMER

13. CTP:riboflavin 5'-phosphotransferase, EC 2.7.1.161
   H(+) + CDP + flavin mononucleotide <=> riboflavin + CTP(3-)  (intracellular)
   Genes: EcDH1_3574

Subsystem: Riboflavin metabolism